A KEGG organism pathway
Organism: Parazoarcus communis (Prokaryotes > Bacteria > Betaproteobacteria > Parazoarcus)
Genes are placed on KEGG's reference pathway by orthology. The organism may not use every step.

Reaction sequence 1
Step 1: Pyruvate => (S)-2-Acetolactate. (S)-2-Acetolactate + CO2 <=> 2 Pyruvate (R00226, EC 2.2.1.6). Catalysed by acetolactate synthase I/II/III large subunit: ilvB (CEW83_00375), ilvB (CEW83_08975); acetolactate synthase I/III small subunit: CEW83_00380, CEW83_08980.
Step 2: (S)-2-Acetolactate <=> 3-Hydroxy-3-methyl-2-oxobutanoic acid (R05071, EC 1.1.1.86). Catalysed by ketol-acid reductoisomerase: CEW83_08985.
Step 3: 3-Hydroxy-3-methyl-2-oxobutanoic acid => (R)-2,3-Dihydroxy-3-methylbutanoate. (R)-2,3-Dihydroxy-3-methylbutanoate + NADP+ <=> 3-Hydroxy-3-methyl-2-oxobutanoic acid + NADPH + H+ (R04440, EC 1.1.1.86). Catalysed by ketol-acid reductoisomerase: CEW83_08985.
- Alternative to steps 2-3: (S)-2-Acetolactate => (R)-2,3-Dihydroxy-3-methylbutanoate. (R)-2,3-Dihydroxy-3-methylbutanoate + NADP+ <=> (S)-2-Acetolactate + NADPH + H+ (R04439, EC 1.1.1.86). Catalysed by ketol-acid reductoisomerase: CEW83_08985.
Step 4: (R)-2,3-Dihydroxy-3-methylbutanoate => 3-Methyl-2-oxobutanoic acid. (R)-2,3-Dihydroxy-3-methylbutanoate <=> 3-Methyl-2-oxobutanoic acid + H2O (R04441, EC 4.2.1.9). Catalysed by dihydroxy-acid dehydratase: CEW83_17635.
Step 5: 3-Methyl-2-oxobutanoic acid <=> L-Valine. L-Valine + 2-Oxoglutarate <=> 3-Methyl-2-oxobutanoic acid + L-Glutamate (R01214, EC 2.6.1.42). Catalysed by branched-chain amino acid aminotransferase: CEW83_10075, CEW83_14675.
Step 6: New starting compound: 2-Oxobutanoate => (S)-2-Aceto-2-hydroxybutanoate. Pyruvate + 2-Oxobutanoate <=> (S)-2-Aceto-2-hydroxybutanoate + CO2 (R08648, EC 2.2.1.6). Catalysed by acetolactate synthase I/II/III large subunit: ilvB; acetolactate synthase I/III small subunit: CEW83_00380, CEW83_08980.
Step 7: (S)-2-Aceto-2-hydroxybutanoate <=> (R)-3-Hydroxy-3-methyl-2-oxopentanoate (R05069, EC 1.1.1.86). Catalysed by ketol-acid reductoisomerase: CEW83_08985.
Step 8: (R)-3-Hydroxy-3-methyl-2-oxopentanoate => (R)-2,3-Dihydroxy-3-methylpentanoate. (R)-2,3-Dihydroxy-3-methylpentanoate + NADP+ <=> (R)-3-Hydroxy-3-methyl-2-oxopentanoate + NADPH + H+ (R05068, EC 1.1.1.86). Catalysed by ketol-acid reductoisomerase: CEW83_08985.
Step 9: (R)-2,3-Dihydroxy-3-methylpentanoate => (S)-3-Methyl-2-oxopentanoic acid. (R)-2,3-Dihydroxy-3-methylpentanoate <=> (S)-3-Methyl-2-oxopentanoic acid + H2O (R05070, EC 4.2.1.9). Catalysed by dihydroxy-acid dehydratase: CEW83_17635.
Step 10: (S)-3-Methyl-2-oxopentanoic acid <=> L-Isoleucine. L-Isoleucine + 2-Oxoglutarate <=> (S)-3-Methyl-2-oxopentanoic acid + L-Glutamate (R02199, EC 2.6.1.42). Catalysed by branched-chain amino acid aminotransferase: CEW83_10075, CEW83_14675.

Reaction sequence 2
Step 1: L-Aspartate => 4-Phospho-L-aspartate. ATP + L-Aspartate <=> ADP + 4-Phospho-L-aspartate (R00480, EC 2.7.2.4). Catalysed by aspartate kinase: CEW83_14270.
Step 2: 4-Phospho-L-aspartate => L-Aspartate 4-semialdehyde. L-Aspartate 4-semialdehyde + Orthophosphate + NADP+ <=> 4-Phospho-L-aspartate + NADPH + H+ (R02291, EC 1.2.1.11). Catalysed by aspartate-semialdehyde dehydrogenase: asd (CEW83_00415).
Step 3: L-Aspartate 4-semialdehyde => (2S,4S)-4-Hydroxy-2,3,4,5-tetrahydrodipicolinate. L-Aspartate 4-semialdehyde + Pyruvate <=> (2S,4S)-4-Hydroxy-2,3,4,5-tetrahydrodipicolinate + H2O (R10147, EC 4.3.3.7). Catalysed by 4-hydroxy-tetrahydrodipicolinate synthase: CEW83_00845.
Step 4: (2S,4S)-4-Hydroxy-2,3,4,5-tetrahydrodipicolinate => 2,3,4,5-Tetrahydrodipicolinate. 2,3,4,5-Tetrahydrodipicolinate + NAD+ + H2O <=> (2S,4S)-4-Hydroxy-2,3,4,5-tetrahydrodipicolinate + NADH + H+ (R04198, EC 1.17.1.8). Catalysed by 4-hydroxy-tetrahydrodipicolinate reductase: CEW83_20875. Alternatively: 2,3,4,5-Tetrahydrodipicolinate + NADP+ + H2O <=> (2S,4S)-4-Hydroxy-2,3,4,5-tetrahydrodipicolinate + NADPH + H+ (R04199, EC 1.17.1.8). Catalysed by 4-hydroxy-tetrahydrodipicolinate reductase: CEW83_20875.
Step 5: 2,3,4,5-Tetrahydrodipicolinate => N-Succinyl-2-L-amino-6-oxoheptanedioate. Succinyl-CoA + 2,3,4,5-Tetrahydrodipicolinate + H2O <=> CoA + N-Succinyl-2-L-amino-6-oxoheptanedioate (R04365, EC 2.3.1.117). Catalysed by 2,3,4,5-tetrahydropyridine-2,6-dicarboxylate N-succinyltransferase: dapD (CEW83_04840).
Step 6: N-Succinyl-2-L-amino-6-oxoheptanedioate => N-Succinyl-LL-2,6-diaminoheptanedioate. N-Succinyl-LL-2,6-diaminoheptanedioate + 2-Oxoglutarate <=> N-Succinyl-2-L-amino-6-oxoheptanedioate + L-Glutamate (R04475, EC 2.6.1.17). Catalysed by acetylornithine/N-succinyldiaminopimelate aminotransferase: CEW83_02090, CEW83_08035; N-succinyldiaminopimelate aminotransferase: CEW83_04835.
Step 7: N-Succinyl-LL-2,6-diaminoheptanedioate => LL-2,6-Diaminoheptanedioate. N-Succinyl-LL-2,6-diaminoheptanedioate + H2O <=> Succinate + LL-2,6-Diaminoheptanedioate (R02734, EC 3.5.1.18). Catalysed by succinyl-diaminopimelate desuccinylase: CEW83_04850.
Step 8: LL-2,6-Diaminoheptanedioate <=> meso-2,6-Diaminoheptanedioate (R02735, EC 5.1.1.7). Catalysed by diaminopimelate epimerase: CEW83_19755.
Step 9: meso-2,6-Diaminoheptanedioate => L-Lysine. meso-2,6-Diaminoheptanedioate <=> L-Lysine + CO2 (R00451, EC 4.1.1.20). Catalysed by diaminopimelate decarboxylase: lysA (CEW83_12520), CEW83_18875.

Reaction sequence 3 (genes listed for only part of it)
Step 1: L-Aspartate => 4-Phospho-L-aspartate. Reaction R00480 (CEW83_14270), as in step 1 of reaction sequence 2.
Step 2: 4-Phospho-L-aspartate => L-Aspartate 4-semialdehyde. Reaction R02291 (asd), as in step 2 of reaction sequence 2.
Step 3: L-Aspartate 4-semialdehyde => L-Homoserine. L-Homoserine + NAD+ <=> L-Aspartate 4-semialdehyde + NADH + H+ (R01773, EC 1.1.1.3). Catalysed by homoserine dehydrogenase: CEW83_05895. Alternatively: L-Homoserine + NADP+ <=> L-Aspartate 4-semialdehyde + NADPH + H+ (R01775, EC 1.1.1.3). Catalysed by homoserine dehydrogenase: CEW83_05895.
Step 4: L-Homoserine => O-Succinyl-L-homoserine. Succinyl-CoA + L-Homoserine <=> CoA + O-Succinyl-L-homoserine (R01777, EC 2.3.1.46). Catalysed by homoserine O-acetyltransferase/O-succinyltransferase: CEW83_13930.
Step 5: O-Succinyl-L-homoserine => L-Cystathionine. O-Succinyl-L-homoserine + L-Cysteine <=> L-Cystathionine + Succinate (R03260, EC 2.5.1.48). Catalysed by cystathionine gamma-synthase: CEW83_01825.
Step 6: From the product of step 3: L-Homoserine => O-Phospho-L-homoserine. ATP + L-Homoserine <=> ADP + O-Phospho-L-homoserine (R01771, EC 2.7.1.39). Catalysed by phosphoserine / homoserine phosphotransferase: CEW83_17160; homoserine kinase type II: CEW83_19840.
Step 7: O-Phospho-L-homoserine => L-Cystathionine. Reaction R13363. No gene is listed for this step.
Step 8: L-Cystathionine => L-Homocysteine. L-Cystathionine + H2O <=> L-Homocysteine + Ammonia + Pyruvate (R01286, EC 4.4.1.13). Catalysed by cysteine-S-conjugate beta-lyase: CEW83_11700.
Step 9: L-Homocysteine => L-Methionine. 5-Methyltetrahydrofolate + L-Homocysteine <=> Tetrahydrofolate + L-Methionine (R00946, EC 2.1.1.13). Catalysed by 5-methyltetrahydrofolate--homocysteine methyltransferase: CEW83_17325.

Reaction sequence 4
Step 1: 5-Phospho-alpha-D-ribose 1-diphosphate => 1-(5-Phospho-D-ribosyl)-ATP. 1-(5-Phospho-D-ribosyl)-ATP + Diphosphate <=> ATP + 5-Phospho-alpha-D-ribose 1-diphosphate (R01071, EC 2.4.2.17). Catalysed by ATP phosphoribosyltransferase: CEW83_10830; ATP phosphoribosyltransferase regulatory subunit: CEW83_19100.
Step 2: 1-(5-Phospho-D-ribosyl)-ATP => Phosphoribosyl-AMP. 1-(5-Phospho-D-ribosyl)-ATP + H2O <=> Phosphoribosyl-AMP + Diphosphate (R04035, EC 3.6.1.31). Catalysed by phosphoribosyl-ATP pyrophosphohydrolase: CEW83_10790.
Step 3: Phosphoribosyl-AMP => 5-(5-Phospho-D-ribosylaminoformimino)-1-(5-phosphoribosyl)-imidazole-4-carboxamide. Phosphoribosyl-AMP + H2O <=> 5-(5-Phospho-D-ribosylaminoformimino)-1-(5-phosphoribosyl)-imidazole-4-carboxamide (R04037, EC 3.5.4.19). Catalysed by phosphoribosyl-AMP cyclohydrolase: CEW83_10795.
Step 4: 5-(5-Phospho-D-ribosylaminoformimino)-1-(5-phosphoribosyl)-imidazole-4-carboxamide <=> N-(5'-Phospho-D-1'-ribulosylformimino)-5-amino-1-(5''-phospho-D-ribosyl)-4-imidazolecarboxamide (R04640, EC 5.3.1.16). Catalysed by phosphoribosylformimino-5-aminoimidazole carboxamide ribotide isomerase: hisA (CEW83_10805).
Step 5: N-(5'-Phospho-D-1'-ribulosylformimino)-5-amino-1-(5''-phospho-D-ribosyl)-4-imidazolecarboxamide => D-erythro-1-(Imidazol-4-yl)glycerol 3-phosphate. N-(5'-Phospho-D-1'-ribulosylformimino)-5-amino-1-(5''-phospho-D-ribosyl)-4-imidazolecarboxamide + L-Glutamine <=> D-erythro-1-(Imidazol-4-yl)glycerol 3-phosphate + 1-(5'-Phosphoribosyl)-5-amino-4-imidazolecarboxamide + L-Glutamate (R04558, EC 4.3.2.10). Catalysed by imidazole glycerol-phosphate synthase subunit HisF: CEW83_10800; imidazole glycerol-phosphate synthase subunit HisH: hisH (CEW83_10810).
Step 6: D-erythro-1-(Imidazol-4-yl)glycerol 3-phosphate => 3-(Imidazol-4-yl)-2-oxopropyl phosphate. D-erythro-1-(Imidazol-4-yl)glycerol 3-phosphate <=> 3-(Imidazol-4-yl)-2-oxopropyl phosphate + H2O (R03457, EC 4.2.1.19). Catalysed by imidazoleglycerol-phosphate dehydratase: CEW83_10815.
Step 7: 3-(Imidazol-4-yl)-2-oxopropyl phosphate => L-Histidinol phosphate. L-Histidinol phosphate + 2-Oxoglutarate <=> 3-(Imidazol-4-yl)-2-oxopropyl phosphate + L-Glutamate (R03243, EC 2.6.1.9). Catalysed by histidinol-phosphate aminotransferase: CEW83_00545, CEW83_10820.
Step 8: L-Histidinol phosphate => L-Histidinol. L-Histidinol phosphate + H2O <=> L-Histidinol + Orthophosphate (R03013, EC 3.1.3.15). Catalysed by histidinol-phosphatase: CEW83_10230.
Step 9: L-Histidinol => L-Histidinal. L-Histidinol + NAD+ <=> L-Histidinal + NADH + H+ (R03012, EC 1.1.1.23). Catalysed by histidinol dehydrogenase: hisD (CEW83_10825).
Step 10: L-Histidinal => L-Histidine. L-Histidinal + H2O + NAD+ <=> L-Histidine + NADH + H+ (R01163, EC 1.1.1.23). Catalysed by histidinol dehydrogenase: hisD.

Reaction sequence 5
Step 1: Phosphoenolpyruvate + D-Erythrose 4-phosphate => 2-Dehydro-3-deoxy-D-arabino-heptonate 7-phosphate. Phosphoenolpyruvate + D-Erythrose 4-phosphate + H2O <=> 2-Dehydro-3-deoxy-D-arabino-heptonate 7-phosphate + Orthophosphate (R01826, EC 2.5.1.54). Catalysed by 3-deoxy-7-phosphoheptulonate synthase: CEW83_04660, CEW83_10120.
Step 2: 2-Dehydro-3-deoxy-D-arabino-heptonate 7-phosphate => 3-Dehydroquinate. 2-Dehydro-3-deoxy-D-arabino-heptonate 7-phosphate <=> 3-Dehydroquinate + Orthophosphate (R03083, EC 4.2.3.4). Catalysed by 3-dehydroquinate synthase: CEW83_12470.
Step 3: 3-Dehydroquinate => 3-Dehydroshikimate. 3-Dehydroquinate <=> 3-Dehydroshikimate + H2O (R03084, EC 4.2.1.10). Catalysed by 3-dehydroquinate dehydratase II: aroQ (CEW83_18320).
Step 4: 3-Dehydroshikimate => Shikimate. Shikimate + NADP+ <=> 3-Dehydroshikimate + NADPH + H+ (R02413, EC 1.1.1.25). Catalysed by shikimate dehydrogenase: CEW83_13240.
Step 5: Shikimate => Shikimate 3-phosphate. ATP + Shikimate <=> ADP + Shikimate 3-phosphate (R02412, EC 2.7.1.71). Catalysed by shikimate kinase: CEW83_12475.
Step 6: Shikimate 3-phosphate => 5-O-(1-Carboxyvinyl)-3-phosphoshikimate. Phosphoenolpyruvate + Shikimate 3-phosphate <=> Orthophosphate + 5-O-(1-Carboxyvinyl)-3-phosphoshikimate (R03460, EC 2.5.1.19). Catalysed by 3-phosphoshikimate 1-carboxyvinyltransferase: CEW83_00555.
Step 7: 5-O-(1-Carboxyvinyl)-3-phosphoshikimate => Chorismate. 5-O-(1-Carboxyvinyl)-3-phosphoshikimate <=> Chorismate + Orthophosphate (R01714, EC 4.2.3.5). Catalysed by chorismate synthase: CEW83_00385.

Reaction sequence 6
Step 1: Chorismate => Anthranilate. Chorismate + Ammonia <=> Anthranilate + Pyruvate + H2O (R00985, EC 4.1.3.27). Catalysed by anthranilate synthase component I: CEW83_10705; anthranilate synthase component II: CEW83_10700. Alternatively: Chorismate + L-Glutamine <=> Anthranilate + Pyruvate + L-Glutamate (R00986, EC 4.1.3.27). Catalysed by anthranilate synthase component I: CEW83_10705; anthranilate synthase component II: CEW83_10700.
Step 2: Anthranilate => N-(5-Phospho-D-ribosyl)anthranilate. N-(5-Phospho-D-ribosyl)anthranilate + Diphosphate <=> Anthranilate + 5-Phospho-alpha-D-ribose 1-diphosphate (R01073, EC 2.4.2.18). Catalysed by anthranilate phosphoribosyltransferase: trpD (CEW83_10695).
Step 3: N-(5-Phospho-D-ribosyl)anthranilate <=> 1-(2-Carboxyphenylamino)-1-deoxy-D-ribulose 5-phosphate (R03509, EC 5.3.1.24). Catalysed by phosphoribosylanthranilate isomerase: CEW83_00435.
Step 4: 1-(2-Carboxyphenylamino)-1-deoxy-D-ribulose 5-phosphate => Indoleglycerol phosphate. 1-(2-Carboxyphenylamino)-1-deoxy-D-ribulose 5-phosphate <=> Indoleglycerol phosphate + CO2 + H2O (R03508, EC 4.1.1.48). Catalysed by indole-3-glycerol phosphate synthase: CEW83_10690.
Step 5: Indoleglycerol phosphate => L-Tryptophan. L-Serine + Indoleglycerol phosphate <=> L-Tryptophan + D-Glyceraldehyde 3-phosphate + H2O (R02722, EC 4.2.1.20). Catalysed by tryptophan synthase alpha chain: CEW83_00445; tryptophan synthase beta chain: trpB (CEW83_00440).

Reaction sequence 7
Step 1: Glycerone phosphate <=> D-Glyceraldehyde 3-phosphate. D-Glyceraldehyde 3-phosphate <=> Glycerone phosphate (R01015, EC 5.3.1.1). Catalysed by triosephosphate isomerase (TIM): CEW83_00045.
Step 2: D-Glyceraldehyde 3-phosphate <=> 3-Phospho-D-glyceroyl phosphate. D-Glyceraldehyde 3-phosphate + Orthophosphate + NAD+ <=> 3-Phospho-D-glyceroyl phosphate + NADH + H+ (R01061, EC 1.2.1.12). Catalysed by glyceraldehyde 3-phosphate dehydrogenase (phosphorylating): gap (CEW83_20535), gap (CEW83_20610).
Step 3: 3-Phospho-D-glyceroyl phosphate <=> 3-Phospho-D-glycerate. ATP + 3-Phospho-D-glycerate <=> ADP + 3-Phospho-D-glyceroyl phosphate (R01512, EC 2.7.2.3). Catalysed by phosphoglycerate kinase: pgk (CEW83_20600).
Step 4: 3-Phospho-D-glycerate <=> 2-Phospho-D-glycerate. 2-Phospho-D-glycerate <=> 3-Phospho-D-glycerate (R01518, EC 5.4.2.11). Catalysed by 2,3-bisphosphoglycerate-dependent phosphoglycerate mutase: gpmA (CEW83_20750); 2,3-bisphosphoglycerate-dependent phosphoglycerate mutase: CEW83_20790.
Step 5: 2-Phospho-D-glycerate <=> Phosphoenolpyruvate. 2-Phospho-D-glycerate <=> Phosphoenolpyruvate + H2O (R00658, EC 4.2.1.11). Catalysed by enolase 1/2/3: CEW83_01290.
Step 6: Phosphoenolpyruvate => Pyruvate. ATP + Pyruvate <=> ADP + Phosphoenolpyruvate (R00200, EC 2.7.1.40). Catalysed by pyruvate kinase: pyk (CEW83_20590).

Reaction sequence 8
Step 1: L-Glutamate => N-Acetyl-L-glutamate. Acetyl-CoA + L-Glutamate <=> CoA + N-Acetyl-L-glutamate (R00259, EC 2.3.1.1). Catalysed by glutamate N-acetyltransferase / amino-acid N-acetyltransferase: CEW83_18470; amino-acid N-acetyltransferase: CEW83_20645.
Step 2: N-Acetyl-L-glutamate => N-Acetyl-L-glutamate 5-phosphate. ATP + N-Acetyl-L-glutamate <=> ADP + N-Acetyl-L-glutamate 5-phosphate (R02649, EC 2.7.2.8). Catalysed by acetylglutamate kinase: argB (CEW83_18895).
Step 3: N-Acetyl-L-glutamate 5-phosphate => N-Acetyl-L-glutamate 5-semialdehyde. N-Acetyl-L-glutamate 5-semialdehyde + Orthophosphate + NADP+ <=> N-Acetyl-L-glutamate 5-phosphate + NADPH + H+ (R03443, EC 1.2.1.38). Catalysed by N-acetyl-gamma-glutamyl-phosphate reductase: argC (CEW83_03160).
Step 4: N-Acetyl-L-glutamate 5-semialdehyde => N-Acetylornithine. N-Acetylornithine + 2-Oxoglutarate <=> N-Acetyl-L-glutamate 5-semialdehyde + L-Glutamate (R02283, EC 2.6.1.11). Catalysed by acetylornithine/N-succinyldiaminopimelate aminotransferase: CEW83_02090, CEW83_08035.
Step 5: N-Acetylornithine => L-Ornithine. N-Acetylornithine + L-Glutamate <=> L-Ornithine + N-Acetyl-L-glutamate (R02282, EC 2.3.1.35). Catalysed by glutamate N-acetyltransferase / amino-acid N-acetyltransferase: CEW83_18470.

Reaction sequence 9
Step 1: D-Fructose 6-phosphate + D-Glyceraldehyde 3-phosphate <=> D-Erythrose 4-phosphate + D-Xylulose 5-phosphate (R01067, EC 2.2.1.1). Catalysed by transketolase: tkt (CEW83_02760), CEW83_02795, CEW83_02800, tkt (CEW83_20540), tkt (CEW83_20615).
Step 2: D-Erythrose 4-phosphate + D-Fructose 6-phosphate <=> Sedoheptulose 7-phosphate + D-Glyceraldehyde 3-phosphate. Sedoheptulose 7-phosphate + D-Glyceraldehyde 3-phosphate <=> D-Erythrose 4-phosphate + D-Fructose 6-phosphate (R08575, EC 2.2.1.2). Catalysed by transaldolase: tal (CEW83_05080), tal (CEW83_08115).
Step 3: Sedoheptulose 7-phosphate + D-Glyceraldehyde 3-phosphate <=> D-Ribose 5-phosphate + D-Xylulose 5-phosphate (R01641, EC 2.2.1.1). Catalysed by transketolase: tkt, CEW83_02795, CEW83_02800.
Step 4: D-Xylulose 5-phosphate <=> D-Ribulose 5-phosphate. D-Ribulose 5-phosphate <=> D-Xylulose 5-phosphate (R01529, EC 5.1.3.1). Catalysed by ribulose-phosphate 3-epimerase: CEW83_10715.
Step 5: D-Ribulose 5-phosphate <=> D-Ribose 5-phosphate. D-Ribose 5-phosphate <=> D-Ribulose 5-phosphate (R01056, EC 5.3.1.6). Catalysed by ribose 5-phosphate isomerase A: CEW83_20665.

Reaction sequence 10
Step 1: 3-Phospho-D-glycerate <=> 3-Phosphonooxypyruvate. 3-Phospho-D-glycerate + NAD+ <=> 3-Phosphonooxypyruvate + NADH + H+ (R01513, EC 1.1.1.95). Catalysed by D-3-phosphoglycerate dehydrogenase / 2-oxoglutarate reductase: CEW83_02995.
Step 2: 3-Phosphonooxypyruvate <=> O-Phospho-L-serine. O-Phospho-L-serine + 2-Oxoglutarate <=> 3-Phosphonooxypyruvate + L-Glutamate (R04173, EC 2.6.1.52). Catalysed by phosphoserine aminotransferase: CEW83_00535.
Step 3: O-Phospho-L-serine => L-Serine. O-Phospho-L-serine + H2O <=> L-Serine + Orthophosphate (R00582, EC 3.1.3.3). Catalysed by phosphoserine phosphatase: serB (CEW83_04665); phosphoserine / homoserine phosphotransferase: CEW83_17160.

Reaction sequence 11
Step 1: Chorismate <=> Prephenate (R01715, EC 5.4.99.5). Catalysed by chorismate mutase / prephenate dehydratase: pheA (CEW83_00540).
Step 2: Prephenate => Phenylpyruvate. Prephenate <=> Phenylpyruvate + H2O + CO2 (R01373, EC 4.2.1.51). Catalysed by chorismate mutase / prephenate dehydratase: pheA.
Step 3: Phenylpyruvate => L-Phenylalanine. L-Phenylalanine + 2-Oxoglutarate <=> Phenylpyruvate + L-Glutamate (R00694, EC 2.6.1.57, 2.6.1.9). Catalysed by histidinol-phosphate aminotransferase: CEW83_00545, CEW83_10820; aromatic-amino-acid transaminase: CEW83_04055, CEW83_05630.

Reaction sequence 12
Step 1: Chorismate => Prephenate. Reaction R01715 (pheA), as in step 1 of reaction sequence 11.
Step 2: Prephenate => 3-(4-Hydroxyphenyl)pyruvate. Prephenate + NAD+ <=> 3-(4-Hydroxyphenyl)pyruvate + CO2 + NADH + H+ (R01728, EC 1.3.1.12). Catalysed by prephenate dehydrogenase: CEW83_00550.
Step 3: 3-(4-Hydroxyphenyl)pyruvate => L-Tyrosine. L-Tyrosine + 2-Oxoglutarate <=> 3-(4-Hydroxyphenyl)pyruvate + L-Glutamate (R00734, EC 2.6.1.57, 2.6.1.9). Catalysed by histidinol-phosphate aminotransferase: CEW83_00545, CEW83_10820; aromatic-amino-acid transaminase: CEW83_04055, CEW83_05630.

Reaction sequence 13
Step 1: Oxaloacetate + Acetyl-CoA => Citrate. Citrate + CoA <=> Acetyl-CoA + H2O + Oxaloacetate (R00351, EC 2.3.3.1). Catalysed by citrate synthase: gltA (CEW83_01385).
Step 2: Citrate => Isocitrate. Citrate <=> cis-Aconitate + H2O (R01325, EC 4.2.1.3). Catalysed by aconitate hydratase 2 / 2-methylisocitrate dehydratase: acnB (CEW83_07885); aconitate hydratase A / 2-methylisocitrate dehydratase: acnA (CEW83_07890). Then: Isocitrate <=> cis-Aconitate + H2O (R01900, EC 4.2.1.3). Catalysed by aconitate hydratase 2 / 2-methylisocitrate dehydratase: acnB; aconitate hydratase A / 2-methylisocitrate dehydratase: acnA. Alternatively: Citrate <=> Isocitrate (R01324, EC 4.2.1.3). Catalysed by aconitate hydratase 2 / 2-methylisocitrate dehydratase: acnB; aconitate hydratase A / 2-methylisocitrate dehydratase: acnA.
Step 3: Isocitrate => 2-Oxoglutarate. Isocitrate + NADP+ <=> Oxalosuccinate + NADPH + H+ (R01899, EC 1.1.1.42). Catalysed by isocitrate dehydrogenase: CEW83_09615, CEW83_09790. Then: Oxalosuccinate <=> 2-Oxoglutarate + CO2 (R00268, EC 1.1.1.42). Catalysed by isocitrate dehydrogenase: CEW83_09615, CEW83_09790. Alternatively: Isocitrate + NADP+ <=> 2-Oxoglutarate + CO2 + NADPH + H+ (R00267, EC 1.1.1.42). Catalysed by isocitrate dehydrogenase: CEW83_09615, CEW83_09790.

Reaction sequence 14
Step 1: L-Glutamate => L-Glutamyl 5-phosphate. ATP + L-Glutamate <=> ADP + L-Glutamyl 5-phosphate (R00239, EC 2.7.2.11). Catalysed by glutamate 5-kinase: CEW83_10315.
Step 2: L-Glutamyl 5-phosphate => L-Glutamate 5-semialdehyde. L-Glutamate 5-semialdehyde + Orthophosphate + NADP+ <=> L-Glutamyl 5-phosphate + NADPH + H+ (R03313, EC 1.2.1.41). Catalysed by glutamate-5-semialdehyde dehydrogenase: CEW83_20285.
Step 3: L-Glutamate 5-semialdehyde => (S)-1-Pyrroline-5-carboxylate. L-Glutamate 5-semialdehyde <=> (S)-1-Pyrroline-5-carboxylate + H2O (R03314). Non-enzymatic.
Step 4: (S)-1-Pyrroline-5-carboxylate => L-Proline. L-Proline + NADP+ <=> (S)-1-Pyrroline-5-carboxylate + NADPH + H+ (R01251, EC 1.5.1.2). Catalysed by pyrroline-5-carboxylate reductase: CEW83_13345.

Reaction sequence 15
Step 1: Carbamoyl phosphate + L-Ornithine => L-Citrulline. Carbamoyl phosphate + L-Ornithine <=> Orthophosphate + L-Citrulline (R01398, EC 2.1.3.3). Catalysed by ornithine carbamoyltransferase: argF (CEW83_08030).
Step 2: L-Citrulline + L-Aspartate => N-(L-Arginino)succinate. ATP + L-Citrulline + L-Aspartate <=> AMP + Diphosphate + N-(L-Arginino)succinate (R01954, EC 6.3.4.5). Catalysed by argininosuccinate synthase: CEW83_08025.
Step 3: N-(L-Arginino)succinate => L-Arginine + Fumarate. N-(L-Arginino)succinate <=> Fumarate + L-Arginine (R01086, EC 4.3.2.1). Catalysed by argininosuccinate lyase: argH (CEW83_19380).

Reaction sequence 16
Step 1: L-Serine => O-Acetyl-L-serine. L-Serine + Acetyl-CoA <=> O-Acetyl-L-serine + CoA (R00586, EC 2.3.1.30). Catalysed by serine O-acetyltransferase: cysE (CEW83_04910), cysE (CEW83_19550), CEW83_19915.
Step 2: O-Acetyl-L-serine + Hydrogen sulfide => L-Cysteine. O-Acetyl-L-serine + Hydrogen sulfide <=> L-Cysteine + Acetate (R00897, EC 2.5.1.47). Catalysed by cysteine synthase: cysK (CEW83_01675).

Reaction sequence 17 (genes listed for only part of it)
Step 1: Pyruvate => (R)-2-Methylmalate. Reaction R07399. No gene is listed for this step.
Step 2: (R)-2-Methylmalate => 2-Methylmaleate. (R)-2-Methylmalate <=> 2-Methylmaleate + H2O (R03896, EC 4.2.1.35). Catalysed by 3-isopropylmalate/(R)-2-methylmalate dehydratase large subunit: leuC (CEW83_00400), leuC (CEW83_02920); 3-isopropylmalate/(R)-2-methylmalate dehydratase small subunit: leuD (CEW83_00405), leuD (CEW83_02925).
Step 3: 2-Methylmaleate => D-erythro-3-Methylmalate. 2-Methylmaleate + H2O <=> D-erythro-3-Methylmalate (R03898, EC 4.2.1.35). Catalysed by 3-isopropylmalate/(R)-2-methylmalate dehydratase large subunit: leuC; 3-isopropylmalate/(R)-2-methylmalate dehydratase small subunit: leuD.
Step 4: D-erythro-3-Methylmalate => 2-Oxobutanoate. 2-Oxobutanoate + CO2 + NADH + H+ <=> D-erythro-3-Methylmalate + NAD+ (R00994, EC 1.1.1.85). Catalysed by 3-isopropylmalate dehydrogenase: leuB (CEW83_00410).

Reaction sequence 18 (genes listed for only part of it)
Step 1: D-Ribulose 5-phosphate + Formaldehyde <=> D-arabino-Hex-3-ulose 6-phosphate. Reaction R05338. No gene is listed for this step.
Step 2: D-arabino-Hex-3-ulose 6-phosphate <=> D-Fructose 6-phosphate. Reaction R05339. No gene is listed for this step.
Step 3: D-Fructose 6-phosphate <=> D-Fructose 1,6-bisphosphate. ATP + D-Fructose 6-phosphate <=> ADP + D-Fructose 1,6-bisphosphate (R00756, EC 2.7.1.11). Catalysed by ATP-dependent phosphofructokinase / diphosphate-dependent phosphofructokinase: CEW83_08065.
Step 4: D-Fructose 1,6-bisphosphate <=> D-Glyceraldehyde 3-phosphate. D-Fructose 1,6-bisphosphate <=> Glycerone phosphate + D-Glyceraldehyde 3-phosphate (R01068, EC 4.1.2.13). Catalysed by fructose-bisphosphate aldolase, class II: CEW83_20530, CEW83_20585.

Further reactions
- L-Threonine => 2-Oxobutanoate. L-Threonine <=> 2-Oxobutanoate + Ammonia (R00996, EC 4.3.1.19). Catalysed by threonine dehydratase: CEW83_01855, ilvA (CEW83_20165).
- L-Methionine => S-Adenosyl-L-methionine. Orthophosphate + Diphosphate + S-Adenosyl-L-methionine <=> ATP + L-Methionine + H2O (R00177, EC 2.5.1.6). Catalysed by S-adenosylmethionine synthetase: CEW83_19735.
- O-Phospho-L-homoserine => L-Threonine. O-Phospho-L-homoserine + H2O <=> L-Threonine + Orthophosphate (R01466, EC 4.2.3.1). Catalysed by threonine synthase: CEW83_05825.
- Prephenate => L-Arogenate. Oxaloacetate + L-Arogenate <=> L-Aspartate + Prephenate (R01731, EC 2.6.1.57). Catalysed by aromatic-amino-acid transaminase: CEW83_04055, CEW83_05630.
- L-Arogenate => L-Phenylalanine. L-Arogenate <=> L-Phenylalanine + H2O + CO2 (R00691, EC 4.2.1.51). Catalysed by chorismate mutase / prephenate dehydratase: pheA.
- D-Ribose 5-phosphate => 5-Phospho-alpha-D-ribose 1-diphosphate. ATP + D-Ribose 5-phosphate <=> AMP + 5-Phospho-alpha-D-ribose 1-diphosphate (R01049, EC 2.7.6.1). Catalysed by ribose-phosphate pyrophosphokinase: CEW83_11175, CEW83_12225, CEW83_17495.
- Pyruvate => Oxaloacetate. ATP + Pyruvate + HCO3- <=> ADP + Orthophosphate + Oxaloacetate (R00344, EC 6.4.1.1). Catalysed by pyruvate carboxylase: CEW83_08325.
- 3-Methyl-2-oxobutanoic acid => alpha-Isopropylmalate. alpha-Isopropylmalate + CoA <=> Acetyl-CoA + 3-Methyl-2-oxobutanoic acid + H2O (R01213, EC 2.3.3.13). Catalysed by 2-isopropylmalate synthase: CEW83_09080, leuA (CEW83_14950).
- alpha-Isopropylmalate => (2R,3S)-3-Isopropylmalate. (2R,3S)-3-Isopropylmalate <=> alpha-Isopropylmalate (R10170, EC 4.2.1.33). Catalysed by 3-isopropylmalate/(R)-2-methylmalate dehydratase large subunit: leuC; 3-isopropylmalate/(R)-2-methylmalate dehydratase small subunit: leuD.
- (2R,3S)-3-Isopropylmalate => 4-Methyl-2-oxopentanoate. (2R,3S)-3-Isopropylmalate + NAD+ <=> 4-Methyl-2-oxopentanoate + CO2 + NADH + H+ (R10052, EC 1.1.1.85). Catalysed by 3-isopropylmalate dehydrogenase: leuB.
- L-Aspartate => L-Asparagine. ATP + L-Aspartate + L-Glutamine + H2O <=> AMP + Diphosphate + L-Asparagine + L-Glutamate (R00578, EC 6.3.5.4). Catalysed by asparagine synthase (glutamine-hydrolysing): CEW83_07170, CEW83_18760, asnB (CEW83_18770), CEW83_18880.
- L-Glutamate => L-Glutamine. ATP + L-Glutamate + Ammonia <=> ADP + Orthophosphate + L-Glutamine (R00253, EC 6.3.1.2). Catalysed by glutamine synthetase: glnT (CEW83_16655).
- L-Glutamine => L-Glutamate. 2 L-Glutamate + NADP+ <=> L-Glutamine + 2-Oxoglutarate + NADPH + H+ (R00114, EC 1.4.1.13). Catalysed by glutamate synthase (NADPH) large chain: CEW83_12460; glutamate synthase (NADPH) small chain: gltD (CEW83_12455).
- L-Threonine <=> Glycine. L-Threonine <=> Glycine + Acetaldehyde (R00751, EC 4.1.2.48). Catalysed by threonine aldolase: CEW83_07215.
- Glycine <=> L-Serine. 5,10-Methylenetetrahydrofolate + Glycine + H2O <=> Tetrahydrofolate + L-Serine (R00945, EC 2.1.2.1). Catalysed by glycine hydroxymethyltransferase: glyA (CEW83_20785).
- L-Serine => Pyruvate. L-Serine <=> Pyruvate + Ammonia (R00220, EC 4.3.1.17, 4.3.1.19). Catalysed by L-serine dehydratase: CEW83_00680; threonine dehydratase: CEW83_01855, ilvA.
- 2-Oxoglutarate <=> L-Glutamate. L-Alanine + 2-Oxoglutarate <=> Pyruvate + L-Glutamate (R00258, EC 2.6.1.2). Catalysed by alanine-synthesizing transaminase: CEW83_05900.
- (S)-1-Pyrroline-5-carboxylate => L-Proline. L-Proline + NAD+ <=> (S)-1-Pyrroline-5-carboxylate + NADH + H+ (R01248, EC 1.5.1.2). Catalysed by pyrroline-5-carboxylate reductase: CEW83_13345.
- O-Phospho-L-serine => L-Cysteine. O-Phospho-L-serine + Hydrogen sulfide <=> L-Cysteine + Orthophosphate (R07274, EC 2.5.1.47). Catalysed by cysteine synthase: cysK.
- L-Histidinol => L-Histidine. L-Histidinol + 2 NAD+ + H2O <=> L-Histidine + 2 NADH + 2 H+ (R01158, EC 1.1.1.23). Catalysed by histidinol dehydrogenase: hisD.
- L-Leucine <=> 4-Methyl-2-oxopentanoate. L-Leucine + 2-Oxoglutarate <=> 4-Methyl-2-oxopentanoate + L-Glutamate (R01090, EC 2.6.1.42). Catalysed by branched-chain amino acid aminotransferase: CEW83_10075, CEW83_14675.

The pathway described above: Biosynthesis of amino acids - Parazoarcus communis
KEGG pathway acom01230
Class: Pathway map

Modules complete in this genome
- Valine/isoleucine biosynthesis, pyruvate => valine / 2-oxobutanoate => isoleucine (M00019)
- Serine biosynthesis, glycerate-3P => serine (M00020)
- Cysteine biosynthesis, serine => cysteine (M00021)
- Shikimate pathway, phosphoenolpyruvate + erythrose-4P => chorismate (M00022)
- Tryptophan biosynthesis, chorismate => tryptophan (M00023)
- Phenylalanine biosynthesis, chorismate => phenylpyruvate => phenylalanine (M00024)
- Tyrosine biosynthesis, chorismate => HPP => tyrosine (M00025)
- Histidine biosynthesis, PRPP => histidine (M00026)
- Ornithine biosynthesis, glutamate => ornithine (M00028)
- Citrate cycle, first carbon oxidation, oxaloacetate => 2-oxoglutarate (M00010)
- Glycolysis, core module involving three-carbon compounds (M00002)
- PRPP biosynthesis, ribose-5P => PRPP (M00005)
- Pentose phosphate pathway, non-oxidative phase, fructose-6P => ribose-5P (M00007)
- Proline biosynthesis, glutamate => proline (M00015)
- Lysine biosynthesis, succinyl-DAP pathway, aspartate => lysine (M00016)
- Methionine biosynthesis, aspartate => homoserine => methionine (M00017)
- Threonine biosynthesis, aspartate => homoserine => threonine (M00018)
- Isoleucine biosynthesis, threonine => 2-oxobutanoate => isoleucine (M00570)
- Leucine biosynthesis, 2-oxoisovalerate => 2-oxoisocaproate (M00432)
- Arginine biosynthesis, ornithine => arginine (M00844)
